Magnetospirillum magneticum AMB-1 (ModelSEED/ProjectNotebooks): Reactions with no subsystem (part 2 of 2)
Organism: Paramagnetospirillum magneticum
352 reactions and 234 genes.

- H2O + 1-octadecanoyl-sn-glycerol 3-phosphate ⇌ Glycerol-3-phosphate + H+ + ocdca in the cytosol. Lysophospholipase L1 (2-acylglycerophosphotidate, n-C18:0) (periplasm) (EC 3.1.1.5), encoded by peg_3791.
- Glycerol-3-phosphate + Hexadecenoyl-ACP → ACP + 1-hexadec-9-enoyl-sn-glycerol 3-phosphate in the cytosol. glycerol-3-phosphate acyltransferase (C16:1) (EC 2.3.1.15), encoded by peg_3252.
- Hexadecenoyl-ACP + 1-hexadec-9-enoyl-sn-glycerol 3-phosphate → ACP + 1,2-dihexadec-9-enoyl-sn-glycerol 3-phosphate in the cytosol. 1-hexadec-7-enoyl-sn-glycerol 3-phosphate O-acyltransferase (n-C16:1) (EC 2.3.1.51), encoded by peg_4017 or peg_4002.
- CTP + 1,2-dihexadec-9-enoyl-sn-glycerol 3-phosphate ⇌ CDP-1,2-dihexadec-9-enoylglycerol + PPi in the cytosol. CDP-diacylglycerol synthetase (n-C16:1) (EC 2.7.7.41), encoded by peg_2193.
- CDP-1,2-dihexadec-9-enoylglycerol + L-Serine → phosphatidylserine dihexadec-9-enoyl + CMP + H+ in the cytosol. Phosphatidylserine syntase (n-C16:1) (EC 2.7.8.8), encoded by peg_570.
- phosphatidylserine dihexadec-9-enoyl + 2 H+ ⇌ CO2 + phosphatidylethanolamine dihexadec-9enoyl in the cytosol. Phosphatidylserine decarboxylase (n-C16:1) (EC 4.1.1.65), encoded by peg_571.
- H2O + 1-hexadec-9-enoyl-sn-glycerol 3-phosphate ⇌ Glycerol-3-phosphate + H+ + hexadecenoate in the cytosol. Lysophospholipase L1 (2-acylglycerophosphotidate, n-C16:1) (periplasm) (EC 3.1.1.5), encoded by peg_3791.
- Glycerol-3-phosphate + Octadecenoyl-ACP → 1-octadec-11-enoyl-sn-glycerol 3-phosphate + ACP in the cytosol. glycerol-3-phosphate acyltransferase (C18:1) (EC 2.3.1.15), encoded by peg_3252.
- 1-octadec-11-enoyl-sn-glycerol 3-phosphate + Octadecenoyl-ACP → 1,2-dioctadec-11-enoyl-sn-glycerol 3-phosphate + ACP in the cytosol. 1-octadec-7-enoyl-sn-glycerol 3-phosphate O-acyltransferase (n-C18:1) (EC 2.3.1.51), encoded by peg_4017 or peg_4002.
- 1,2-dioctadec-11-enoyl-sn-glycerol 3-phosphate + CTP ⇌ CDP-1,2-dioctadec-11-enoylglycerol + PPi in the cytosol. CDP-diacylglycerol synthetase (n-C18:1) (EC 2.7.7.41), encoded by peg_2193.
- CDP-1,2-dioctadec-11-enoylglycerol + L-Serine → CMP + H+ + phosphatidylserine dioctadec-11-enoyl in the cytosol. Phosphatidylserine syntase (n-C18:1) (EC 2.7.8.8), encoded by peg_570.
- 2 H+ + phosphatidylserine dioctadec-11-enoyl ⇌ CO2 + phosphatidylethanolamine dioctadec-11-enoyl in the cytosol. Phosphatidylserine decarboxylase (n-C18:1) (EC 4.1.1.65), encoded by peg_571.
- H2O + 1-octadec-11-enoyl-sn-glycerol 3-phosphate ⇌ Glycerol-3-phosphate + H+ + octadecenoate in the cytosol. Lysophospholipase L1 (2-acylglycerophosphotidate, n-C18:1) (periplasm) (EC 3.1.1.5), encoded by peg_3791.
- Glycerol-3-phosphate + Dodecanoyl-ACP → 1-dodecanoyl-sn-glycerol 3-phosphate + ACP in the cytosol. glycerol-3-phosphate acyltransferase (C12:0) (EC 2.3.1.15), encoded by peg_3252.
- 1-dodecanoyl-sn-glycerol 3-phosphate + Dodecanoyl-ACP → ACP + 1,2-didodecanoyl-sn-glycerol 3-phosphate in the cytosol. 1-tetradecanoyl-sn-glycerol 3-phosphate O-acyltransferase (n-C12:0) (EC 2.3.1.51), encoded by peg_4017 or peg_4002.
- 1,2-didodecanoyl-sn-glycerol 3-phosphate + CTP ⇌ CDP-1,2-didodecanoylglycerol + PPi in the cytosol. CDP-diacylglycerol synthetase (n-C12:0) (EC 2.7.7.41), encoded by peg_2193.
- CDP-1,2-didodecanoylglycerol + L-Serine → CMP + H+ + phosphatidylserine didodecanoyl in the cytosol. Phosphatidylserine syntase (n-C12:0) (EC 2.7.8.8), encoded by peg_570.
- 2 H+ + phosphatidylserine didodecanoyl ⇌ phosphatidylethanolamine didodecanoyl + CO2 in the cytosol. Phosphatidylserine decarboxylase (n-C12:0) (EC 4.1.1.65), encoded by peg_571.
- Tetradecenoyl-ACP + Glycerol-3-phosphate → 1-tetradec-7-enoyl-sn-glycerol 3-phosphate + ACP in the cytosol. glycerol-3-phosphate acyltransferase (C14:1) (EC 2.3.1.15), encoded by peg_3252.
- Tetradecenoyl-ACP + 1-tetradec-7-enoyl-sn-glycerol 3-phosphate → 1,2-ditetradec-7-enoyl-sn-glycerol 3-phosphate + ACP in the cytosol. 1-tetradec-7-enoyl-sn-glycerol 3-phosphate O-acyltransferase (n-C14:1) (EC 2.3.1.51), encoded by peg_4017 or peg_4002.
- 1,2-ditetradec-7-enoyl-sn-glycerol 3-phosphate + CTP ⇌ CDP-1,2-ditetradec-7-enoylglycerol + PPi in the cytosol. CDP-diacylglycerol synthetase (n-C14:1) (EC 2.7.7.41), encoded by peg_2193.
- L-Serine + CDP-1,2-ditetradec-7-enoylglycerol → CMP + H+ + phosphatidylserine ditetradec-7-enoyl in the cytosol. Phosphatidylserine syntase (n-C14:1) (EC 2.7.8.8), encoded by peg_570.
- 2 H+ + phosphatidylserine ditetradec-7-enoyl ⇌ CO2 + phosphatidylethanolamine ditetradec-7-enoyl in the cytosol. Phosphatidylserine decarboxylase (n-C14:1) (EC 4.1.1.65), encoded by peg_571.
- Glycerol-3-phosphate + Myristoyl-ACP → ACP + 1-tetradecanoyl-sn-glycerol 3-phosphate in the cytosol. glycerol-3-phosphate acyltransferase (C14:0) (EC 2.3.1.15), encoded by peg_3252.
- Palmitoyl-ACP + Glycerol-3-phosphate → ACP + 1-hexadecanoyl-sn-glycerol 3-phosphate in the cytosol. glycerol-3-phosphate acyltransferase (C16:0) (EC 2.3.1.15), encoded by peg_3252.
- Palmitoyl-ACP + 1-hexadecanoyl-sn-glycerol 3-phosphate → ACP + 1,2-dihexadecanoyl-sn-glycerol 3-phosphate in the cytosol. 1-hexadecanoyl-sn-glycerol 3-phosphate O-acyltransferase (n-C16:0) (EC 2.3.1.51), encoded by peg_4017 or peg_4002.
- CTP + 1,2-dihexadecanoyl-sn-glycerol 3-phosphate ⇌ CDP-1,2-dihexadecanoylglycerol + PPi in the cytosol. CDP-diacylglycerol synthetase (n-C16:0) (EC 2.7.7.41), encoded by peg_2193.
- CDP-1,2-dihexadecanoylglycerol + L-Serine → CMP + H+ + phosphatidylserine dihexadecanoyl in the cytosol. Phosphatidylserine syntase (n-C16:0) (EC 2.7.8.8), encoded by peg_570.
- 2 H+ + phosphatidylserine dihexadecanoyl ⇌ phosphatidylethanolamine dihexadecanoyl + CO2 in the cytosol. Phosphatidylserine decarboxylase (n-C16:0) (EC 4.1.1.65), encoded by peg_571.
- 1-hexadecanoyl-sn-glycerol 3-phosphate + Palmitoyl-CoA → CoA + 1,2-dihexadecanoyl-sn-glycerol 3-phosphate in the cytosol. palmitoyl-1-acylglycerol-3-phosphate O-acyltransferase (EC 2.3.1.51), encoded by peg_4017 or peg_4002.
- Glycerol-3-phosphate + Palmitoyl-CoA → CoA + 1-hexadecanoyl-sn-glycerol 3-phosphate in the cytosol. palmitoyl-glycerol-3-phosphate O-acyltransferase (EC 2.3.1.15), encoded by peg_3252.
- H2O + 2-hexadec-9-enoyl-sn-glycerol 3-phosphate ⇌ Glycerol-3-phosphate + H+ + hexadecenoate in the cytosol. Lysophospholipase L2 (2-acylglycerophosphotidate, n-C16:1) (EC 3.1.1.5), encoded by peg_3791.
- H2O + 2-hexadecanoyl-sn-glycerol 3-phosphate ⇌ Palmitate + Glycerol-3-phosphate + H+ in the cytosol. Lysophospholipase L2 (2-acylglycerophosphotidate, n-C16:0) (EC 3.1.1.5), encoded by peg_3791.
- H2O + 2-octadec-11-enoyl-sn-glycerol 3-phosphate ⇌ Glycerol-3-phosphate + H+ + octadecenoate in the cytosol. Lysophospholipase L2 (2-acylglycerophosphotidate, n-C18:1) (EC 3.1.1.5), encoded by peg_3791.
- H2O + 2-octadecanoyl-sn-glycerol 3-phosphate ⇌ Glycerol-3-phosphate + H+ + ocdca in the cytosol. Lysophospholipase L2 (2-acylglycerophosphotidate, n-C18:0) (EC 3.1.1.5), encoded by peg_3791.
- H2O + 2-tetradecanoyl-sn-glycerol 3-phosphate ⇌ Myristic acid + Glycerol-3-phosphate + H+ in the cytosol. Lysophospholipase L2 (2-acylglycerophosphotidate, n-C14:0) (EC 3.1.1.5), encoded by peg_3791.
- H2O + 2-dodecanoyl-sn-glycerol 3-phosphate ⇌ Glycerol-3-phosphate + H+ + ddca in the cytosol. Lysophospholipase L2 (2-acylglycerophosphotidate, n-C12:0) (EC 3.1.1.5), encoded by peg_3791.
- H2O + 2-tetradec-7-enoyl-sn-glycerol 3-phosphate ⇌ tetradecenoate + Glycerol-3-phosphate + H+ in the cytosol. Lysophospholipase L2 (2-acylglycerophosphotidate, n-C14:1) (EC 3.1.1.5), encoded by peg_3791.
- H2O + 2-Acyl-sn-glycero-3-phosphoethanolamine tetradec-7-enoyl ⇌ tetradecenoate + H+ + Glycerophosphoethanolamine in the cytosol. Lysophospholipase L2 (2-acylglycerophosphoethanolamine, n-C14:1) (EC 3.1.1.5), encoded by peg_3791.
- H2O + 2-Acyl-sn-glycero-3-phosphoethanolamine (n-C18:0) ⇌ H+ + Glycerophosphoethanolamine + ocdca_C18H35O2 in the cytosol. Lysophospholipase L2 (2-acylglycerophosphoethanolamine, n-C18:0), encoded by peg_3791.
- H2O + 2-Acyl-sn-glycero-3-phosphoethanolamine dodecanoyl ⇌ H+ + Glycerophosphoethanolamine + ddca in the cytosol. Lysophospholipase L2 (2-acylglycerophosphoethanolamine, n-C12:0) (EC 3.1.1.5), encoded by peg_3791.
- H2O + 2-Acyl-sn-glycero-3-phosphoethanolamine tetradecanoyl ⇌ Myristic acid + H+ + Glycerophosphoethanolamine in the cytosol. Lysophospholipase L2 (2-acylglycerophosphoethanolamine, n-C14:0) (EC 3.1.1.5), encoded by peg_3791.
- H2O + 2-Acyl-sn-glycero-3-phosphoethanolamine (n-C16:0) ⇌ Palmitate + H+ + Glycerophosphoethanolamine in the cytosol. Lysophospholipase L2 (2-acylglycerophosphoethanolamine, n-C16:0) (EC 3.1.1.5), encoded by peg_3791.
- H2O + 2-Acyl-sn-glycero-3-phosphoglycerol hexadecanoyl ⇌ Palmitate + H+ + Glycerophosphoglycerol in the cytosol. Lysophospholipase L2 (2-acylglycerophosphoglycerol, n-C16:0) (EC 3.1.1.5), encoded by peg_3791.
- H2O + 1-Acyl-sn-glycero-3-phosphoglycerol hexadecanoyl ⇌ Palmitate + H+ + Glycerophosphoglycerol in the cytosol. Lysophospholipase L1 (2-acylglycerophosphoglycerol, n-C16:0) (periplasm) (EC 3.1.1.5), encoded by peg_3791.
- H2O + 1-Acyl-sn-glycero-3-phosphoethanolamine hexadecanoyl ⇌ Palmitate + H+ + Glycerophosphoethanolamine in the cytosol. Lysophospholipase L1 (2-acylglycerophosphoethanolamine, n-C16:0) (periplasm) (EC 3.1.1.5), encoded by peg_3791.
- H2O + 2-Acyl-sn-glycero-3-phosphoethanolamine (n-C18:0) ⇌ H+ + ocdca + Glycerophosphoethanolamine in the cytosol. Lysophospholipase L2 (2-acylglycerophosphoethanolamine, n-C18:0) (EC 3.1.1.5), encoded by peg_3791.
- H2O + 2-Acyl-sn-glycero-3-phosphoethanolamine hexadec-9-enoyl ⇌ H+ + Glycerophosphoethanolamine + hexadecenoate in the cytosol. Lysophospholipase L2 (2-acylglycerophosphoethanolamine, n-C16:1) (EC 3.1.1.5), encoded by peg_3791.
- H2O + 2-Acyl-sn-glycero-3-phosphoethanolamine octadec-11-enoyl ⇌ H+ + octadecenoate + Glycerophosphoethanolamine in the cytosol. Lysophospholipase L2 (2-acylglycerophosphoethanolamine, n-C18:1) (EC 3.1.1.5), encoded by peg_3791.
- H2O + 1-Acyl-sn-glycero-3-phosphoethanolamine tetradec-7-enoyl ⇌ tetradecenoate + H+ + Glycerophosphoethanolamine in the cytosol. Lysophospholipase L1 (2-acylglycerophosphoethanolamine, n-C14:1) (periplasm) (EC 3.1.1.5), encoded by peg_3791.
- H2O + 1-Acyl-sn-glycero-3-phosphoethanolamine tetradecanoyl ⇌ Myristic acid + H+ + Glycerophosphoethanolamine in the cytosol. Lysophospholipase L1 (2-acylglycerophosphoethanolamine, n-C14:0) (periplasm) (EC 3.1.1.5), encoded by peg_3791.
- H2O + 1-Acyl-sn-glycero-3-phosphoethanolamine hexadec-9-enoyl ⇌ H+ + Glycerophosphoethanolamine + hexadecenoate in the cytosol. Lysophospholipase L1 (2-acylglycerophosphoethanolamine, n-C16:1) (periplasm) (EC 3.1.1.5), encoded by peg_3791.
- 1-Acyl-sn-glycero-3-phosphoethanolamine dodecanoyl + H2O ⇌ H+ + Glycerophosphoethanolamine + ddca in the cytosol. Lysophospholipase L1 (2-acylglycerophosphoethanolamine, n-C12:0) (periplasm) (EC 3.1.1.5), encoded by peg_3791.
- H2O + L-2-Lysophosphatidylethanolamine ⇌ H+ + octadecenoate + Glycerophosphoethanolamine in the cytosol. Lysophospholipase L1 (2-acylglycerophosphoethanolamine, n-C18:1) (periplasm) (EC 3.1.1.5), encoded by peg_3791.
- ATP + H+ + octadecenoate + CoA → AMP + Octadecenoyl-CoA + PPi in the cytosol. fatty-acid--CoA ligase (octadecenoate), encoded by peg_3226 or peg_2654 or peg_3231 or peg_2299 or peg_2512.
- H2O + 2-Acyl-sn-glycero-3-phosphoglycerol octadec-11-enoyl ⇌ H+ + octadecenoate + Glycerophosphoglycerol in the cytosol. Lysophospholipase L2 (2-acylglycerophosphoglycerol, n-C18:1) (EC 3.1.1.5), encoded by peg_3791.
- H2O + 1-Acyl-sn-glycero-3-phosphoglycerol octadecanoyl ⇌ H+ + Glycerophosphoglycerol + ocdca_C18H35O2 in the cytosol. Lysophospholipase L1 (2-acylglycerophosphoglycerol, n-C18:0) (periplasm), encoded by peg_3791.
- H2O + 2-Acyl-sn-glycero-3-phosphoglycerol octadecanoyl ⇌ H+ + ocdca + Glycerophosphoglycerol in the cytosol. Lysophospholipase L2 (2-acylglycerophosphoglycerol, n-C18:0) (EC 3.1.1.5), encoded by peg_3791.
- H2O + 1-Acyl-sn-glycero-3-phosphoglycerol octadecanoyl ⇌ H+ + ocdca + Glycerophosphoglycerol in the cytosol. Lysophospholipase L1 (2-acylglycerophosphoglycerol, n-C18:0) (periplasm) (EC 3.1.1.5), encoded by peg_3791.
- H2O + 2-Acyl-sn-glycero-3-phosphoglycerol hexadec-9-enoyl ⇌ H+ + Glycerophosphoglycerol + hexadecenoate in the cytosol. Lysophospholipase L2 (2-acylglycerophosphoglycerol, n-C16:1) (EC 3.1.1.5), encoded by peg_3791.
- H2O + 2-Acyl-sn-glycero-3-phosphoglycerol dodecanoyl ⇌ H+ + Glycerophosphoglycerol + ddca in the cytosol. Lysophospholipase L2 (2-acylglycerophosphoglycerol, n-C12:0) (EC 3.1.1.5), encoded by peg_3791.
- H2O + 1-Acyl-sn-glycero-3-phosphoglycerol dodecanoyl ⇌ H+ + Glycerophosphoglycerol + ddca in the cytosol. Lysophospholipase L1 (2-acylglycerophosphoglycerol, n-C12:0) (periplasm) (EC 3.1.1.5), encoded by peg_3791.
- H2O + 2-Acyl-sn-glycero-3-phosphoglycerol tetradec-7-enoyl ⇌ tetradecenoate + H+ + Glycerophosphoglycerol in the cytosol. Lysophospholipase L2 (2-acylglycerophosphoglycerol, n-C14:1) (EC 3.1.1.5), encoded by peg_3791.
- H2O + 2-Acyl-sn-glycero-3-phosphoglycerol tetradecanoyl ⇌ Myristic acid + H+ + Glycerophosphoglycerol in the cytosol. Lysophospholipase L2 (2-acylglycerophosphoglycerol, n-C14:0) (EC 3.1.1.5), encoded by peg_3791.
- H2O + 1-Acyl-sn-glycero-3-phosphoglycerol octadec-11-enoyl ⇌ H+ + octadecenoate + Glycerophosphoglycerol in the cytosol. Lysophospholipase L1 (2-acylglycerophosphoglycerol, n-C18:1) (periplasm) (EC 3.1.1.5), encoded by peg_3791.
- H2O + 1-Acyl-sn-glycero-3-phosphoglycerol tetradec-7-enoyl ⇌ tetradecenoate + H+ + Glycerophosphoglycerol in the cytosol. Lysophospholipase L1 (2-acylglycerophosphoglycerol, n-C14:1) (periplasm) (EC 3.1.1.5), encoded by peg_3791.
- H2O + 1-Acyl-sn-glycero-3-phosphoglycerol tetradecanoyl ⇌ Myristic acid + H+ + Glycerophosphoglycerol in the cytosol. Lysophospholipase L1 (2-acylglycerophosphoglycerol, n-C14:0) (periplasm) (EC 3.1.1.5), encoded by peg_3791.
- H2O + 1-Acyl-sn-glycero-3-phosphoglycerol hexadec-9-enoyl ⇌ H+ + Glycerophosphoglycerol + hexadecenoate in the cytosol. Lysophospholipase L1 (2-acylglycerophosphoglycerol, n-C16:1) (periplasm) (EC 3.1.1.5), encoded by peg_3791.
- ATP + H+ + CoA + hexadecenoate → Hexadecenoyl-CoA + AMP + PPi in the cytosol. fatty-acid--CoA ligase (hexadecenoate), peroxisomal, encoded by peg_3226 or peg_2654 or peg_3231 or peg_2299 or peg_2512.
- Nitrate + 2 H+ → H2O + Nitrite in the cytosol. rxn00574, spontaneous (no gene).
- H2O + L-2-Lysophosphatidylethanolamine + H+ → Glycerophosphoethanolamine + ocdca_C18H35O2 in the cytosol. Lysophospholipase L1 (2-acylglycerophosphoethanolamine, n-C18:0) (periplasm), encoded by peg_3791.
- Ubiquinone-8 + FADH2 → Ubiquinol-8 + FAD in the cytosol. succinate dehyrdogenase, encoded by peg_3544 or peg_3545 or peg_944 or peg_3546 or peg_3547.
- H2O + D-Alanine + FAD ⇌ Pyruvate + FADH2 + NH3 in the cytosol. D-Amino acid dehydrogenase (EC 1.4.99.1), encoded by peg_2484.
- ALCTT + TPP ⇌ Pyruvate + 2-Hydroxyethyl-ThPP in the cytosol. 2-Acetolactate pyruvate-lyase (carboxylating) (EC 2.2.1.6), encoded by peg_3153 and peg_3154.
- Ubiquinone-8 + L-Lactate ⇌ Pyruvate + Ubiquinol-8 in the cytosol. L-Lactate dehydrogenase (ubiquinone) (EC 1.1.2.3), encoded by peg_4011.
- CO2 + H+ + Acetyl-CoA + Reducedferredoxin ⇌ Pyruvate + Oxidizedferredoxin + CoA in the cytosol. rxn05938 (EC 1.2.7.1), encoded by peg_1494 or peg_1493 or peg_1492 or peg_1496 or peg_1747.
- CO2 + H+ + Succinyl-CoA + Reducedferredoxin ⇌ Oxidizedferredoxin + 2-Oxoglutarate + CoA in the cytosol. 2-oxoglutarate synthase (rev) (EC 1.2.7.3), encoded by peg_1877 and peg_1878.
- 2-Oxoglutarate + 4-Hydroxy-L-glutamate ⇌ L-Glutamate + 4-Hydroxy-2-oxoglutarate in the cytosol. 4-Hydroxy-L-glutamate:2-oxoglutarate aminotransferase (EC 2.6.1.23), encoded by peg_525 or peg_746 or peg_3338.
- H+ + L-Glutamate + L-3-Cyanoalanine → H2O + CO2 + gamma-Glutamyl-3-aminopropiononitrile in the cytosol. (5-Glutamyl)-peptide:amino-acid 5-glutamyltransferase (EC 2.3.2.2), encoded by peg_1241 or peg_3868.
- ATP + L-Glutamate + 10-Formyltetrahydrofolate → ADP + Phosphate + H+ + 10-Formyl-THF-L-glutamate in the cytosol. 10-Formyltetrahydrofolate:L-glutamate ligase (ADP-forming) (EC 6.3.2.12, 6.3.2.17), encoded by peg_3608.
- 0.2801 L-Aspartate + 0.1546 L-Histidine + 0.5107 L-Isoleucine + 0.1073 L-Cysteine + 0.3041 L-Proline + 0.2145 L-Methionine + 0.3329 L-Phenylalanine + 0.4928 L-Glutamine + 0.3526 L-Threonine + 0.7723 Glycine + 0.5807 L-Valine + 0.3653 L-Arginine + 0.6555 L-Leucine + 0.4928 L-Glutamate + 0.5051 L-Alanine + 0.1028 L-Tryptophan + 0.4091 L-Serine + 0.2801 L-Asparagine + 0.6114 L-Lysine + 0.2097 L-Tyrosine ⇌ Protein in the cytosol. Protein synthesis (B. subtilis), encoded by peg_320 and peg_241 and peg_600 and peg_2809 and peg_2808 and peg_1839 and peg_2807 and peg_1838 and peg_2806 and peg_3939 and peg_2801 and peg_3935 and peg_2800 and peg_3936 and peg_3937 and peg_3938 and peg_2805 and peg_1836 and peg_2804 and peg_3657 and peg_2803 and peg_3658 and peg_2802 and peg_2720 and peg_3176 and peg_2487 and peg_2520 and peg_3211 and peg_3695 and peg_338 and peg_2718 and peg_2878 and peg_2799 and peg_2798 and peg_3646 and peg_781 and peg_2198 and peg_2231 and peg_2792 and peg_2791 and peg_3643 and peg_3963 and peg_2797 and peg_2796 and peg_2795 and peg_3200 and peg_2073 and peg_2150 and peg_2823 and peg_2503 and peg_2789 and peg_1413 and peg_1412 and peg_1973 and peg_2347 and peg_1859 and peg_2825 and peg_3911 and peg_2824 and peg_2221 and peg_1411 and peg_2346 and peg_3199 and peg_3273 and peg_1095 and peg_2818 and peg_2817 and peg_2812 and peg_2811 and peg_2018 and peg_2810 and peg_1445 and peg_2814 and peg_28 and peg_2813.
- H2O + ala-L-glu-L ⇌ L-Alanine + L-Glutamate in the cytosol. aminopeptidase, encoded by peg_3686 or peg_3296 or peg_3297 or peg_1430.
- H2O + 2 ATP + Hydrogenobyrinate + 2 L-Glutamine ⇌ Hydrogenobyrinate diamide + 2 ADP + 2 L-Glutamate + PPi in the cytosol. Hydrogenobyrinate  <=> Hydrogenobyrinate a,c diamide, encoded by peg_485.
- H2O + gly-glu-L ⇌ Glycine + L-Glutamate in the cytosol. aminopeptidase, encoded by peg_3686 or peg_3296 or peg_3297 or peg_1430.
- H2O + L-alanylglycine ⇌ Glycine + L-Alanine in the cytosol. aminopeptidase (EC 3.4.13.18), encoded by peg_3686 or peg_3296 or peg_3297 or peg_1430.
- H2O + gly-asn-L ⇌ Glycine + L-Asparagine in the cytosol. aminopeptidase, encoded by peg_3686 or peg_3296 or peg_3297 or peg_1430.
- H2O + Gly-Gln ⇌ Glycine + L-Glutamine in the cytosol. aminopeptidase (EC 3.4.13.18), encoded by peg_3686 or peg_3296 or peg_3297 or peg_1430.
- H2O + Gly-Leu ⇌ Glycine + L-Leucine in the cytosol. Gly-Leu aminopeptidase (EC 3.4.11.2), encoded by peg_3686 or peg_3296 or peg_3297 or peg_1430.
- H2O + Gly-Phe ⇌ Glycine + L-Phenylalanine in the cytosol. Gly-Phe aminopeptidase (EC 3.4.11.2), encoded by peg_3686 or peg_3296 or peg_3297 or peg_1430.
- H2O + Gly-Tyr ⇌ Glycine + L-Tyrosine in the cytosol. Gly-Try aminopeptidase (EC 3.4.11.2), encoded by peg_3686 or peg_3296 or peg_3297 or peg_1430.
- H2O + Gly-Cys ⇌ Glycine + L-Cysteine in the cytosol. Gly-Cys aminopeptidase (EC 3.4.11.2), encoded by peg_3686 or peg_3296 or peg_3297 or peg_1430.
- H2O + gly-asp-L ⇌ Glycine + L-Aspartate in the cytosol. aminopeptidase (EC 3.4.13.18), encoded by peg_3686 or peg_3296 or peg_3297 or peg_1430.
- H2O + Gly-Met ⇌ Glycine + L-Methionine in the cytosol. aminopeptidase (EC 3.4.13.18), encoded by peg_3686 or peg_3296 or peg_3297 or peg_1430.
- H2O + Aminoacetaldehyde + NAD ⇌ Glycine + 2 H+ + NADH in the cytosol. aldehyde dehydrogenase (aminoacetaldehyde, NAD), encoded by peg_3237 or peg_2292.
- H2O + H+ + met-L-ala-L ⇌ L-Alanine + L-Methionine in the cytosol. aminopeptidase, encoded by peg_3686 or peg_3296 or peg_3297 or peg_1430.
- H2O + Ala-His ⇌ L-Histidine + L-Alanine in the cytosol. aminopeptidase (EC 3.4.13.18), encoded by peg_3686 or peg_3296 or peg_3297 or peg_1430.
- H2O + Ala-Leu ⇌ L-Leucine + L-Alanine in the cytosol. aminopeptidase (EC 3.4.13.18), encoded by peg_3686 or peg_3296 or peg_3297 or peg_1430.
- H2O + ala-L-Thr-L ⇌ L-Alanine + L-Threonine in the cytosol. aminopeptidase, encoded by peg_3686 or peg_3296 or peg_3297 or peg_1430.
- H2O + Ala-Gln ⇌ L-Alanine + L-Glutamine in the cytosol. aminopeptidase (EC 3.4.13.18), encoded by peg_3686 or peg_3296 or peg_3297 or peg_1430.
- H2O + ala-L-asp-L ⇌ L-Aspartate + L-Alanine in the cytosol. aminopeptidase (EC 3.4.13.18), encoded by peg_3686 or peg_3296 or peg_3297 or peg_1430.
- ATP + 1-deoxy-D-xylulose5-phosphate + L-Cysteine + L-Tyrosine → H2O + AMP + CO2 + 4-Hydroxy-benzylalcohol + 4-Methyl-5--2-phosphoethyl-thiazole + L-Alanine + PPi in the cytosol. thiazole phosphate synthesis, encoded by peg_2564 or peg_2398 or peg_943 or peg_2712 or peg_2711 or peg_1626.
- O-Acetyl-L-serine + H2S2O3 + trdrd ⇌ trdox + L-Cysteine + Acetate + Sulfite in the cytosol. cysteine synthase (Thiosulfate) (EC 2.5.1.47, 2.5.1.49), encoded by peg_1158 or peg_197.
- Citrate ⇌ Oxaloacetate + Acetate in the cytosol. Citrate oxaloacetate-lyase ((pro-3S)-CH2COO- -->acetate) (EC 4.1.3.6), encoded by peg_3542 or peg_3570.
- 2-Hydroxyethyl-ThPP + 2-Oxobutyrate ⇌ TPP + 2-Aceto-2-hydroxybutanoate in the cytosol. (S)-2-Aceto-2-hydroxybutanoate pyruvate-lyase (carboxylating) (EC 2.2.1.6), encoded by peg_3153 and peg_3154.
- 24 UDP-N-acetylglucosamine + Anteisopentadecanoyllipoteichoic acid (n=24), linked, unsubstituted ⇌ Anteisopentadecanoyllipoteichoic acid (n=24), linked, N-acetyl-D-glucosamine + 24 UDP in the cytosol. anteisopentadecanoyl-lipoteichoic acid synthesis (n=24), linked, N-acetylglucosamine substituted (EC 2.7.8.-), encoded by peg_954.
- 24 UDP-N-acetylglucosamine + Isopentadecanoyllipoteichoic acid (n=24), linked, unsubstituted ⇌ 24 UDP + Isopentadecanoyllipoteichoic acid (n=24), linked, N-acetyl-D-glucosamine in the cytosol. isopentadecanoyl-lipoteichoic acid synthesis (n=24), linked, N-acetylglucosamine substituted (EC 2.7.8.-), encoded by peg_954.
- 24 UDP-N-acetylglucosamine + Isotetradecanoyllipoteichoic acid (n=24), linked, unsubstituted ⇌ Isotetradecanoyllipoteichoic acid (n=24), linked, N-acetyl-D-glucosamine + 24 UDP in the cytosol. isotetradecanoyl-lipoteichoic acid synthesis (n=24), linked, N-acetylglucosamine substituted (EC 2.7.8.-), encoded by peg_954.
- 24 UDP-N-acetylglucosamine + Anteisoheptadecanoyllipoteichoic acid (n=24), linked, unsubstituted ⇌ Anteisoheptadecanoyllipoteichoic acid (n=24), linked, N-acetyl-D-glucosamine + 24 UDP in the cytosol. anteisoheptadecanoyl-lipoteichoic acid synthesis (n=24), linked, N-acetylglucosamine substituted (EC 2.7.8.-), encoded by peg_954.
- 24 UDP-N-acetylglucosamine + Isoheptadecanoyllipoteichoic acid (n=24), linked, unsubstituted ⇌ 24 UDP + Isoheptadecanoyllipoteichoic acid (n=24), linked, N-acetyl-D-glucosamine in the cytosol. isoheptadecanoyl-lipoteichoic acid synthesis (n=24), linked, N-acetylglucosamine substituted (EC 2.7.8.-), encoded by peg_954.
- GMP + dATP ⇌ GDP + dADP in the cytosol. guanylate kinase (GMP:dATP), encoded by peg_703.
- 24 UDP-N-acetylglucosamine + Isohexadecanoyllipoteichoic acid (n=24), linked, unsubstituted ⇌ Isohexadecanoyllipoteichoic acid (n=24), linked, N-acetyl-D-glucosamine + 24 UDP in the cytosol. isohexadecanoyl-lipoteichoic acid synthesis (n=24), linked, N-acetylglucosamine substituted (EC 2.7.8.-), encoded by peg_954.
- 24 UDP-N-acetylglucosamine + Stearoyllipoteichoic acid (n=24), linked, unsubstituted ⇌ Stearoyllipoteichoic acid (n=24), linked, N-acetyl-D-glucosamine + 24 UDP in the cytosol. stearoyl-lipoteichoic acid synthesis (n=24), linked, N-acetylglucosamine substituted (EC 2.7.8.-), encoded by peg_954.
- 24 UDP-N-acetylglucosamine + Myristoyllipoteichoic acid (n=24), linked, unsubstituted ⇌ 24 UDP + Myristoyllipoteichoic acid (n=24), linked, N-acetyl-D-glucosamine in the cytosol. myristoyl-lipoteichoic acid synthesis (n=24), linked, N-acetylglucosamine substituted (EC 2.7.8.-), encoded by peg_954.
- 24 UDP-N-acetylglucosamine + Palmitoyllipoteichoic acid (n=24), linked, unsubstituted ⇌ Palmitoyllipoteichoic acid (n=24), linked, N-acetyl-D-glucosamine + 24 UDP in the cytosol. palmitoyl-lipoteichoic acid synthesis (n=24), linked, N-acetylglucosamine substituted (EC 2.7.8.-), encoded by peg_954.
- 3-Hydroxyisobutyrate + NAD ⇌ H+ + 3-Oxo-2-methylpropanoate + NADH in the cytosol. 3-Hydroxy-2-methylpropanoate:NAD+ oxidoreductase (EC 1.1.1.31), encoded by peg_2672 or peg_2295 or peg_3229.
- Dihydrolipoamide + NAD ⇌ H+ + Lipoamide + NADH in the cytosol. Dihydrolipoamide:NAD+ oxidoreductase (EC 1.8.1.4), encoded by peg_2042 or peg_3556.
- Isopentenyldiphosphate + pendp → all-trans-Hexaprenyl diphosphate + PPi in the cytosol. PPTT (EC 2.5.1.-, 2.5.1.33), encoded by peg_1894.
- Isopentenyldiphosphate + all-trans-Hexaprenyl diphosphate → all-trans-Heptaprenyl diphosphate + PPi in the cytosol. trans-hexaprenyltranstransferase (EC 2.5.1.-, 2.5.1.30), encoded by peg_1894.
- all-trans-Heptaprenyl diphosphate + Isopentenyldiphosphate → Farnesylfarnesylgeraniol + PPi in the cytosol. rxn12008 (EC 2.5.1.-), encoded by peg_1894.
- ATP + NH3 + Undecaprenyl-diphospho-N-acetylmuramoyl-(N-acetylglucosamine)-L-alanyl-D-glutamyl-L-lysyl-D-alanyl-D-alanine → ADP + Phosphate + H+ + Undecaprenyl-diphospho-N-acetylmuramoyl-(N-acetylglucosamine)-L-alanyl-D-glutaminyl-L-lysyl-D-alanyl-D-alanine in the cytosol. Undecaprenyl-diphospho-N-acetylmuramoyl-(N-acetylglucosamine)- (EC 6.3.1.2), encoded by peg_654.
- H2O + Adenosine 3-5-bisphosphate → Phosphate + AMP + H+ in the cytosol. Adenosine 3',5'-bisphosphate 3'(2')-phosphohydrolase (EC 3.1.3.7), encoded by peg_3321.
- ATP + Undecaprenyl-diphospho-N-acetylmuramoyl--N-acetylglucosamine-L-ala-D-glu-meso-2-6-diaminopimeloyl-D-ala-D-ala + NH3 → ADP + Phosphate + H+ + Undecaprenyl-diphospho-N-acetylmuramoyl-(N-acetylglucosamine)-L-alanyl-D-glutaminyl-meso-2,6-diaminopimeloyl-D-alanyl-D-alanine in the cytosol. Undecaprenyl-diphospho-N-acetylmuramoyl-(N-acetylglucosamine)- (EC 6.3.1.2), encoded by peg_654.
- heptosyl-heptosyl-kdo2-lipidA + ATP ⇌ ADP + phospho-heptosyl-heptosyl-kdo2-lipidA in the cytosol. LPS heptose kinase I (LPS core synthesis), encoded by INITIAL.
- ADP-L-glycero-D-manno-heptose + phospho-heptosyl-heptosyl-kdo2-lipidA ⇌ ADP + heptosyl-phospho-heptosyl-heptosyl-kdo2-lipidA in the cytosol. heptosyltransferase III (LPS core synthesis), encoded by INITIAL.
- ATP + heptosyl-phospho-heptosyl-heptosyl-kdo2-lipidA ⇌ ADP + phospho-heptosyl-phospho-heptosyl-heptosyl-kdo2-lipidA in the cytosol. LPS heptose kinase II (LPS core synthesis), encoded by INITIAL.
- CMP-KDO + phospho-heptosyl-phospho-heptosyl-heptosyl-kdo2-lipidA ⇌ CMP + kdo-phospho-heptosyl-phospho-heptosyl-heptosyl-kdo2-lipidA in the cytosol. 3-deoxy-D-manno-octulosonic acid transferase III (LPS core biosynthesis), encoded by INITIAL.
- dTDP-rhamnose + kdo-phospho-heptosyl-phospho-heptosyl-heptosyl-kdo2-lipidA ⇌ dTDP + inner core oligosaccharide lipid A in the cytosol. rhamnosyltransferase I (LPS core biosynthesis), encoded by INITIAL.
- TTP + NAD ⇌ NADP + dTDP in the cytosol. NAD kinase (dTTP) (EC 2.7.1.23), encoded by peg_160.
- UDP-glucose + inner core oligosaccharide lipid A ⇌ glucosyl-inner core oligosaccharide lipid A + UDP in the cytosol. glucosyltransferase I (LPS core synthesis), encoded by INITIAL.
- glucosyl-inner core oligosaccharide lipid A + UDP-glucose ⇌ galactosyl-glucosyl-inner core oligosaccharide lipid A + UDP in the cytosol. galactosyltransferase I (LPS core synthesis), encoded by INITIAL.
- UDP-glucose + galactosyl-glucosyl-inner core oligosaccharide lipid A ⇌ glucosyl-galactosyl-glucosyl-inner core oligosaccharide lipid A + UDP in the cytosol. glucosyltransferase II (LPS core synthesis), encoded by INITIAL.
- UDP-glucose + glucosyl-galactosyl-glucosyl-inner core oligosaccharide lipid A ⇌ glucosyl-glucosyl-galactosyl-glucosyl-inner core oligosaccharide lipid A + UDP in the cytosol. glucosyltransferase III (LPS core synthesis), encoded by INITIAL.
- ADP-L-glycero-D-manno-heptose + glucosyl-glucosyl-galactosyl-glucosyl-inner core oligosaccharide lipid A ⇌ ADP + core oligosaccharide lipid A in the cytosol. heptosyltransferase IV (LPS core synthesis), encoded by INITIAL.
- NADP + Protein dithiol ⇌ NADPH + H+ + Protein disulfide in the cytosol. NADPH:protein-disulfide oxidoreductase (EC 1.8.1.8), encoded by peg_3026.
- Malonyl-acyl-carrierprotein- + H+ + hexadecanoyl-acp → CO2 + ACP + 3-Oxooctodecanoyl-ACP in the cytosol. 3-Oxooctodecanoyl-ACP:malonyl-[acyl-carrier-protein] C-acyltransferase (decarboxylating) (EC 2.3.1.0), encoded by peg_2075 or peg_1844 or peg_1710.
- NADPH + H+ + 3-Oxooctodecanoyl-ACP ⇌ NADP + 3-Hydroxyoctodecanoyl-ACP in the cytosol. 3-Hydroxyoctodecanoyl-ACP:NADP+ oxidoreductase (EC 1.1.1.0), encoded by peg_1883 or peg_130 or peg_2289 or peg_3429 or peg_1842 or peg_1826.
- 3-Hydroxyoctodecanoyl-ACP ⇌ H2O + trans-Octodec-2-enoyl-ACP in the cytosol. trans-Octodec-2-enoyl-ACP hydro-lyase (EC 4.2.1.0), encoded by peg_2188.
- trans-Octodec-2-enoyl-ACP + H+ + NADH → Octodecanoyl-ACP + NAD in the cytosol. trans-Octodec-2-enoyl-ACP:NAD+ oxidoreductase (A-specific) (EC 1.3.1.0), encoded by peg_1418 or peg_3801.
- H2O + 5-Hydroxyisourate → CO2 + (S)(+)-Allantoin_C4H6N4O3 in the cytosol. rxn04133, spontaneous (no gene).
- H2O + 5-Hydroxyisourate → CO2 + (R)-Allantoin in the cytosol. rxn04132, spontaneous (no gene).
- ATP + H2CO3 + AIR → ADP + Phosphate + H+ + 5'-Phosphoribosyl-4-carboxy-5-aminoimidazole in the cytosol. NCAIR synthetase and NCAIR mutase, encoded by peg_1932 and peg_1931.
- ALCTT ⇌ 2-Oxo-3-hydroxyisovalerate in the cytosol. 2-Acetolactate methylmutase (EC 5.4.99.3), encoded by peg_3155.
- Tartrate + H+ → CO2 + Glycerate in the cytosol. (R,R)-Tartrate carboxy-lyase (EC 4.1.1.73), encoded by peg_2849.
- 4a-Hydroxytetrahydrobiopterin ⇌ H2O + Dihydrobiopterin in the cytosol. 4a-hydroxytetrahydrobiopterin hydro-lyase (EC 4.2.1.96), encoded by peg_530.
- H+ + 2-C-methyl-D-erythritol2-4-cyclodiphosphate + NADH → H2O + 1-Hydroxy-2-methyl-2-butenyl 4-diphosphate + NAD in the cytosol. MECDPDH, encoded by peg_1444.
- 0.6684 dCTP + 0.6692 dGTP + 0.8807 TTP + 0.884 dATP ⇌ DNA + 3.1023 PPi in the cytosol. DNA synthesis, encoded by peg_3454 or peg_682 or peg_2683 or peg_2100 or peg_640 or peg_2284 or peg_2268 or peg_3682 or peg_2102 or peg_1342 or peg_1353 or peg_2530 or peg_3574 or peg_656 or peg_2999 or peg_2227 or peg_2226.
- 0.6331 UTP + 0.7706 ATP + 0.5853 CTP + 0.9496 GTP ⇌ mRNA + 2.9386 PPi in the cytosol. mRNA synthesis, encoded by peg_3653 and peg_2790 and peg_2702 and peg_2822 and peg_3738 and peg_2821 and peg_1984 and peg_655.
- fa1 + ATP + H+ + CoA → fa1coa + AMP + PPi in the cytosol. FACOAL140(ISO) (EC 6.2.1.3), encoded by peg_3226 or peg_2654 or peg_3231 or peg_2299 or peg_2512.
- ATP + H+ + fa4 + CoA → AMP + fa4coa + PPi in the cytosol. FACOAL150(anteiso) (EC 6.2.1.3), encoded by peg_3226 or peg_2654 or peg_3231 or peg_2299 or peg_2512.
- fa3 + ATP + H+ + CoA → AMP + fa3coa + PPi in the cytosol. FACOAL150(ISO) (EC 6.2.1.3), encoded by peg_3226 or peg_2654 or peg_3231 or peg_2299 or peg_2512.
- H2O + LACT ⇌ D-Glucose + Galactose in the cytosol. Lactose galactohydrolase (EC 3.2.1.108, 3.2.1.23), encoded by peg_1960 or peg_219.
- ATP + H+ + fa6 + CoA → AMP + fa6coa + PPi in the cytosol. FACOAL160(ISO) (EC 6.2.1.3), encoded by peg_3226 or peg_2654 or peg_3231 or peg_2299 or peg_2512.
- NADH + Nitrous oxide → H2O + N2 + NAD in the cytosol. Nitrogen:(NAD) oxidoreductase (N2O-forming) (EC 1.7.99.6), encoded by peg_2768.
- fa12 + ATP + H+ + CoA → AMP + fa12coa + PPi in the cytosol. FACOAL170(anteiso) (EC 6.2.1.3), encoded by peg_3226 or peg_2654 or peg_3231 or peg_2299 or peg_2512.
- ATP + H+ + CoA + fa11 → AMP + fa11coa + PPi in the cytosol. FACOAL170(ISO) (EC 6.2.1.3), encoded by peg_3226 or peg_2654 or peg_3231 or peg_2299 or peg_2512.
- H2O + ATP + Sulfate + GTP ⇌ Phosphate + GDP + APS + PPi in the cytosol. Sulfate adenyltransferase, encoded by peg_1943 and peg_1942.
- APS + trdrd → AMP + trdox + Sulfite in the cytosol. APSPTi (EC 1.8.4.10), encoded by peg_1941.
- H+ + (2E)-Tetradecenoyl-CoA + NADH → Myristoyl-CoA + NAD in the cytosol. acyl-CoA dehydrogenase (tetradecanoyl-CoA), encoded by peg_2298 or peg_3241 or peg_635.
- H+ + NADH + (2E)-Dodecenoyl-CoA → Lauroyl-CoA + NAD in the cytosol. acyl-CoA dehydrogenase (dodecanoyl-CoA), encoded by peg_2298 or peg_3241 or peg_635.
- H+ + (2E)-Decenoyl-CoA + NADH → NAD + Decanoyl-CoA in the cytosol. acyl-CoA dehydrogenase (decanoyl-CoA), encoded by peg_2298 or peg_3241 or peg_635.
- H+ + (2E)-Octenoyl-CoA + NADH → Octanoyl-CoA + NAD in the cytosol. acyl-CoA dehydrogenase (octanoyl-CoA), encoded by peg_2298 or peg_3241 or peg_635.
- S-Adenosyl-L-methionine + S + Dethiobiotin → H+ + 5'-Deoxyadenosine + BIOT + L-Methionine in the cytosol. Biotin synthase (EC 2.8.1.6), encoded by peg_2445.
- H2O + gly-pro-L → Glycine + H+ + L-Proline in the cytosol. aminopeptidase, encoded by peg_3686 or peg_3296 or peg_3297 or peg_1430.
- 4 H+ + 4 Cytochrome c2+ + O2 ⇌ 2 H2O + 4 Cytochrome c3+ in the cytosol. Ferrocytochrome-c:oxygen oxidoreductase (EC 1.7.2.1, 1.9.3.1), encoded by peg_3919 or peg_1899 or peg_3920 or peg_1902 or peg_3921 or peg_1901.
- H+ + (2E)-Hexadecenoyl-CoA + NADH → Palmitoyl-CoA + NAD in the cytosol. acyl-CoA dehydrogenase (hexadecanoyl-CoA), encoded by peg_2298 or peg_3241 or peg_635.
- H2O + Glyoxalate + NAD ⇌ Oxalate + 2 H+ + NADH in the cytosol. aldehyde dehydrogenase (glyoxylate, NAD), encoded by peg_3237 or peg_2292.
- H2O2 + trdrd → 2 H2O + trdox in the cytosol. hydrogen peroxide reductase (thioredoxin) (EC 1.11.1.-), encoded by peg_3851.
- Triphosphate + AMP + H+ ⇌ ADP + PPi in the cytosol. adenylate kinase (Inorganic triphosphate), encoded by peg_2793.
- 2-Octaprenyl-6-methoxyphenol + O2 → H2O + 2-Octaprenyl-6-methoxy-1,4-benzoquinone in the cytosol. 2-octaprenyl-6-methoxyphenol hydroxylase, encoded by GAP.
- 2-Methylbutyryl-CoA + FAD ⇌ Tiglyl-CoA + FADH2 in the cytosol. (S)-2-methylbutanoyl-CoA:acceptor 2,3-oxidoreductase (EC 1.3.99.12), encoded by peg_2287 or peg_3228.
- 2 2-Methylbutyryl-CoA + O2 → 2 H2O + 2 Tiglyl-CoA in the cytosol. (S)-2-methylbutanoyl-CoA:oxygen 2,3-oxidoreductase (EC 1.3.99.2), encoded by peg_2298 or peg_3241 or peg_635.
- H2O + L-2-Lysophosphatidylethanolamine + H+ → ocdca + Glycerophosphoethanolamine in the cytosol. Lysophospholipase L1 (2-acylglycerophosphoethanolamine, n-C18:0) (periplasm) (EC 3.1.1.5), encoded by peg_3791.
- H2O + Cystathionine → Pyruvate + Homocysteine + NH3 in the cytosol. Cystathionine L-homocysteine-lyase (deaminating) (EC 4.4.1.8), encoded by peg_1153.
- Homocysteine + L-Serine ⇌ H2O + Cystathionine in the cytosol. L-Serine hydro-lyase (adding homocysteine) (EC 4.2.1.22), encoded by peg_1624 or peg_941.
- H+ + Menaquinone 8 + NADH → Menaquinol 8 + NAD in the cytosol. NADH dehydrogenase (menaquinone-8 & 0 protons) (EC 1.6.5.3), encoded by peg_195.
- Fumarate + Menaquinol 8 ⇌ Menaquinone 8 + Succinate in the cytosol. fumarate reductase (EC 1.3.99.1), encoded by peg_3544 or peg_3545 or peg_944 or peg_3546 or peg_3547.
- Fumarate + 2-Demethylmenaquinol 8 ⇌ 2-Demethylmenaquinone 8 + Succinate in the cytosol. fumarate reductase (EC 1.3.99.1), encoded by peg_3544 or peg_3545 or peg_944 or peg_3546 or peg_3547.
- H+ + 2-Demethylmenaquinone 8 + NADH → 2-Demethylmenaquinol 8 + NAD in the cytosol. NADH dehydrogenase (demethylmenaquinone-8 & 0 protons) (EC 1.6.5.2, 1.6.5.3), encoded by peg_195.
- S-Adenosyl-L-methionine + 2-Demethylmenaquinone 8 → H+ + S-Adenosyl-homocysteine + Menaquinone 8 in the cytosol. S-adenosylmethione:2-demethylmenaquinone methyltransferase, encoded by peg_596 or peg_2758 or peg_315.
- L-Lactate + Menaquinone 8 → Pyruvate + Menaquinol 8 in the cytosol. L-Lactate dehydrogenase (menaquinone) (EC 1.1.2.3), encoded by peg_4011.
- Menaquinone 8 + S-Dihydroorotate → Menaquinol 8 + Orotate in the cytosol. dihydroorotic acid (menaquinone-8) (EC 1.3.3.1), encoded by peg_3485.
- Phosphate + Glycogen + H+ ⇌ glycogen(n-1) + Glucose-1-phosphate in the cytosol. cpd00155 phosphorylase, encoded by peg_2743.
- glycogen(n-1) + ADPglucose ⇌ ADP + Glycogen in the cytosol. glycogen synthase (ADPGlc) (EC 2.4.1.21), encoded by peg_1847.
- Acetyl-CoA + Carboxybiotin-carboxyl-carrier protein ⇌ Malonyl-CoA + Holo-[carboxylase] in the cytosol. Acetyl-CoA:carbon-dioxide ligase (ADP-forming) (EC 6.4.1.2), encoded by peg_3781 and peg_3606.
- ATP + H2CO3 + Holo-[carboxylase] ⇌ ADP + Phosphate + H+ + Carboxybiotin-carboxyl-carrier protein in the cytosol. biotin-carboxyl-carrier-protein:carbon-dioxide ligase (ADP-forming) (EC 6.3.4.14), encoded by peg_2460 or peg_2404 or peg_2403 or peg_3813.